# Cardiolipin Biosynthesis CL(i-14:0/16:0/20:0/22:0) (PW237472)

Organism: Homo sapiens
Category: Metabolic

## Description
Cardiolipin (CL) is an important component of the inner mitochondrial membrane where it constitutes about 20% of the total lipid composition. It is essential for the optimal function of numerous enzymes that are involved in mitochondrial energy metabolism (Wikipedia). Cardiolipin biosynthesis occurs mainly in the mitochondria, but there also exists an alternative synthesis route for CDP-diacylglycerol that takes place in the endoplasmic reticulum. This second route may supplement this pathway. All membrane-localized enzymes are coloured dark green in the image. First, dihydroxyacetone phosphate (or glycerone phosphate) from glycolysis is used by the cytosolic enzyme glycerol-3-phosphate dehydrogenase [NAD(+)] to synthesize sn-glycerol 3-phosphate. Second, the mitochondrial outer membrane enzyme glycerol-3-phosphate acyltransferase esterifies an acyl-group to the sn-1 position of sn-glycerol 3-phosphate to form 1-acyl-sn-glycerol 3-phosphate (lysophosphatidic acid or LPA). Third, the enzyme 1-acyl-sn-glycerol-3-phosphate acyltransferase converts LPA into phosphatidic acid (PA or 1,2-diacyl-sn-glycerol 3-phosphate) by esterifying an acyl-group to the sn-2 position of the glycerol backbone. PA is then transferred to the inner mitochondrial membrane to continue cardiolipin synthesis. Fourth, magnesium-dependent phosphatidate cytidylyltransferase catalyzes the conversion of PA into CDP-diacylglycerol. Fifth, CDP-diacylglycerol--glycerol-3-phosphate 3-phosphatidyltransferase synthesizes phosphatidylglycerophosphate (PGP). Sixth, phosphatidylglycerophosphatase and protein-tyrosine phosphatase dephosphorylates PGP to form phosphatidylglycerol (PG). Last, cardiolipin synthase catalyzes the synthesis of cardiolipin by transferring a phosphatidyl group from a second CDP-diacylglycerol to PG. It requires a divalent metal cation cofactor.

## Reactions among these elements
1. Dihydroxyacetone phosphate + NADH => Glycerol 3-phosphate + NAD; catalysed by Glycerol-3-phosphate dehydrogenase [NAD(+)], cytoplasmic (GPD1)
2. Isotetradecanoyl-CoA + Glycerol 3-phosphate => Coenzyme A + LysoPA(i-14:0/0:0); catalysed by Glycerol-3-phosphate acyltransferase (GPAM)

## Proteins
Glycerol-3-phosphate dehydrogenase [NAD(+)], cytoplasmic (GPD1, P21695); 1-Acyl-sn-glycerol-3-phosphate acyltransferase epsilon (AGPAT5, Q9NUQ2); Phosphatidate cytidylyltransferase 2 (CDS2, O95674); CDP-diacylglycerol--glycerol-3-phosphate 3-phosphatidyltransferase, mitochondrial (PGS1, Q32NB8); Phosphatidylglycerophosphatase and protein-tyrosine phosphatase 1 (PTPMT1, Q8WUK0); Cardiolipin synthase (CRLS1, Q9UJA2); Glycerol-3-phosphate acyltransferase

## Genes in the diagram
GPAM

## Metabolites
CDP-DG(20:0/22:0); Coenzyme A; Cytidine monophosphate; Cytidine triphosphate; Dihydroxyacetone phosphate; Glycerol 3-phosphate; Hydrogen Ion; Isotetradecanoyl-CoA; LysoPA(i-14:0/0:0); NAD; NADH; PG(16:0/16:0); Phosphate; Pyrophosphate; Water

## References
PMID 16678169, PMID 21173190, PMID 22409430, PMID 16460752